One subsystem of Path2Models BMID000000141297, a genome-scale metabolic model of Escherichia coli O26:H11 (strain 11368 / EHEC): 1 reaction and 1 gene.
The model assigns no subsystems; reactions are grouped by the KEGG pathway of their KEGG reaction, so a group may be only a fragment of its pathway. Arrows are two-way because the pipeline did not curate directions.

- linoleate + 1-acylglycerophosphocholine <-> a 1,2-diacyl-sn-glycero-3-phosphocholine + H2O in the intracellular. Phosphatidylcholine 2-acylhydrolase (EC 3.1.1.4), encoded by ECO26_4764. KEGG R07064.

Subsystem: Linoleic acid metabolism